AGORA 1.03 Bifidobacterium bifidum PRL2010: Lipopolysaccharide biosynthesis
Organism: Bifidobacterium bifidum PRL2010
30 reactions and 2 genes.

reaction | equation | compartment | EC | gene rule | PMID
Glucosyltransferase IV, reversible | phosphate + Sucrose ⇌ D-Fructose + D-Glucose 1-phosphate | cytosol | - | 702459.6.peg.152 | -
3-Deoxy-D-manno-octulosonate synthase | D-Arabinose + pyruvate → 3-Deoxy-D-manno-2-octulosonate | cytosol | - | - | -
3-deoxy-manno-octulosonate cytidylyltransferase | CTP + 3-Deoxy-D-manno-2-octulosonate → CMP-3-deoxy-D-manno-octulosonate + Diphosphate | cytosol | 2.7.7.38 | - | -
3-deoxy-D-manno-octulosonic acid transferase | CMP-3-deoxy-D-manno-octulosonate + KDO-lipid IV(A) ⇌ CMP + H+ + KDO(2)-lipid IV(A) | cytosol | - | - | -
Endotoxin Synthesis (lauroyl transferase) | Dodecanoyl-ACP (n-C12:0ACP) + KDO(2)-lipid IV(A) → acyl carrier protein + KDO(2)-lipid IV(A) with laurate | cytosol | 2.3.1.241 | - | -
Endotoxin Synthesis (myristoyl transferase) | KDO(2)-lipid IV(A) with laurate + Myristoyl-ACP (n-C14:0ACP) → acyl carrier protein + KDO(2)-lipid (A) | cytosol | 2.3.1.243 | - | -
heptosyltransferase I (LPS core synthesis) | ADP-L-glycero-D-manno-heptose + KDO(2)-lipid (A) → ADP + H+ + heptosyl-kdo2-lipidA | cytosol | 2.4 | - | -
heptosyltransferase II (LPS core synthesis) | ADP-L-glycero-D-manno-heptose + heptosyl-kdo2-lipidA → ADP + H+ + heptosyl-heptosyl-kdo2-lipidA | cytosol | 2 | - | -
LPS heptose kinase I (LPS core synthesis) | ATP + heptosyl-heptosyl-kdo2-lipidA → ADP + H+ + phospho-heptosyl-heptosyl-kdo2-lipidA | cytosol | - | - | -
heptosyltransferase III (LPS core synthesis) | ADP-L-glycero-D-manno-heptose + phospho-heptosyl-heptosyl-kdo2-lipidA → ADP + H+ + heptosyl-phospho-heptosyl-heptosyl-kdo2-lipidA | cytosol | - | - | -
LPS heptose kinase II (LPS core synthesis) | ATP + heptosyl-phospho-heptosyl-heptosyl-kdo2-lipidA → ADP + H+ + phospho-heptosyl-phospho-heptosyl-heptosyl-kdo2-lipidA | cytosol | - | - | -
3-deoxy-D-manno-octulosonic acid transferase III (LPS core biosynthesis) | CMP-3-deoxy-D-manno-octulosonate + phospho-heptosyl-phospho-heptosyl-heptosyl-kdo2-lipidA → CMP + H+ + kdo-phospho-heptosyl-phospho-heptosyl-heptosyl-kdo2-lipidA | cytosol | - | - | -
rhamnosyltransferase I (LPS core biosynthesis) | dTDP-L-rhamnose + kdo-phospho-heptosyl-phospho-heptosyl-heptosyl-kdo2-lipidA → dTDP + H+ + inner core oligosaccharide lipid A (E coli) | cytosol | - | - | -
glucosyltransferase I (LPS core synthesis) | inner core oligosaccharide lipid A (E coli) + UDPglucose → glucosyl-inner core oligosaccharide lipid A + H+ + UDP | cytosol | - | - | -
galactosyltransferase I (LPS core synthesis) | glucosyl-inner core oligosaccharide lipid A + UDPglucose → galactosyl-glucosyl-inner core oligosaccharide lipid A + H+ + UDP | cytosol | - | - | -
glucosyltransferase II (LPS core synthesis) | galactosyl-glucosyl-inner core oligosaccharide lipid A + UDPglucose → glucosyl-galactosyl-glucosyl-inner core oligosaccharide lipid A + H+ + UDP | cytosol | - | - | -
glucosyltransferase III (LPS core synthesis) | glucosyl-galactosyl-glucosyl-inner core oligosaccharide lipid A + UDPglucose → glucosyl-glucosyl-galactosyl-glucosyl-inner core oligosaccharide lipid A + H+ + UDP | cytosol | - | - | -
heptosyltransferase IV (LPS core synthesis) | ADP-L-glycero-D-manno-heptose + glucosyl-glucosyl-galactosyl-glucosyl-inner core oligosaccharide lipid A → ADP + core oligosaccharide lipid A + H+ | cytosol | 2.4.1.56 | - | -
3-deoxy-D-manno-octulosonic acid transferase | CMP-3-deoxy-D-manno-octulosonate + 2,3,23-Tetrakis(beta-hydroxymyristoyl)-D-glucosaminyl-1,6-beta-D-glucosamine 1,4-bisphosphate → CMP + H+ + KDO-lipid IV(A) | cytosol | 2.4.99.12 | - | -
sedoheptulose 7-phosphate isomerase (reversible) | Sedoheptulose 7-phosphate ⇌ D-Glycero-D-manno-heptose 7-phosphate | cytosol | - | - | -
D-glycero-D-manno-heptose 7-phosphate kinase | ATP + D-Glycero-D-manno-heptose 7-phosphate → ADP + D-Glycero-D-manno-heptose 1,7-bisphosphate + H+ | cytosol | - | - | -
D-glycero-D-manno-heptose 1,7-bisphosphate phosphatase | D-Glycero-D-manno-heptose 1,7-bisphosphate + H2O → D-Glycero-D-manno-heptose 1-phosphate + phosphate | cytosol | - | - | -
D-glycero-D-manno-hepose 1-phosphate adenyltransferase | ATP + D-Glycero-D-manno-heptose 1-phosphate + H+ → ADP-D-glycero-D-manno-heptose + Diphosphate | cytosol | 2.7.7.70 | - | -
ADP-D-glycero-D-manno-heptose epimerase | ADP-D-glycero-D-manno-heptose → ADP-L-glycero-D-manno-heptose | cytosol | 5.1.3.20 | - | -
dTDP-4-dehydrorhamnose reductase, reversible | dTDP-4-dehydro-6-deoxy-L-mannose(2-) + H+ + NADPH ⇌ dTDP-L-rhamnose + NADP+ | cytosol | - | 702459.6.peg.87 | -
UDP-3-O-acetylglucosamine deacetylase | H2O + UDP-3-O-(3-hydroxytetradecanoyl)-N-acetylglucosamine → acetate + UDP-3-O-(3-hydroxytetradecanoyl)-D-glucosamine | cytosol | 3.5.1.108 | - | -
UDP-3-O-(3-hydroxymyristoyl)glucosamine acyltransferase | (R)-3-Hydroxytetradecanoyl-[acyl-carrier protein] + UDP-3-O-(3-hydroxytetradecanoyl)-D-glucosamine → acyl carrier protein + H+ + UDP-2,3-bis(3-hydroxytetradecanoyl)glucosamine | cytosol | 2.3.1.191 | - | -
Lipid A disaccaride synthase | 2,3-Bis(3-hydroxytetradecanoyl)-beta-D-glucosaminyl 1-phosphate + UDP-2,3-bis(3-hydroxytetradecanoyl)glucosamine → H+ + Lipid A Disaccharide + UDP | cytosol | 2.4.1.182 | - | -
Tetraacyldisaccharide 4kinase | ATP + Lipid A Disaccharide → ADP + H+ + 2,3,23-Tetrakis(beta-hydroxymyristoyl)-D-glucosaminyl-1,6-beta-D-glucosamine 1,4-bisphosphate | cytosol | 2.7.1.130 | - | -
UDP-sugar hydrolase | H2O + UDP-2,3-bis(3-hydroxytetradecanoyl)glucosamine → 2 H+ + 2,3-Bis(3-hydroxytetradecanoyl)-beta-D-glucosaminyl 1-phosphate + UMP | cytosol | 3.6.1.54 | - | -